Arginine and proline metabolism in an organism or community that the file does not name
Subsystem of 1496.3132.PATRIC.KEGGprot.bhi (csbl/cdifficile_diet_interactions), a genome-scale metabolic model of an organism or community that the file does not name. It holds 23 reactions and 44 genes.
The model file names no subsystems; reactions are grouped by the subsystem or pathway that their identifiers have in BiGG, VMH, KEGG or MetaCyc, so a group may be only a fragment of its pathway.
Gene identifiers with a prefix, such as ndp:E2C04_14660, appear to be sequence matches in KEGG and can belong to other species.

1. Urea-1-carboxylate amidohydrolase, EC 3.5.1.54
   Allophanate + H2O + 3 H+ → 2 CO2 + 2 NH3  (cytosol)
   Genes: ndp:E2C04_14660 or rle:pRL100433

2. 5-Aminopentanoate:lipoate oxidoreductase (cyclizing), EC 1.21.4.1
   (R)-Lipoic acid + 5-Aminopentanoate ⇌ D-Proline + Dihydrolipoate  (cytosol)
   Genes: toc:Toce_1679 or btp:D805_1400 or ccha:ELD05_12230 or cdf:CD630_32440 or egv:EGCR1_16890 or cdc:CD196_0399 or aft:BBF96_15365 or cdf:CD630_32410 or toc:Toce_1683

3. N4-Acetylaminobutanal:NAD+ oxidoreductase, EC 1.2.1.3
   N4-Acetylaminobutanal + H2O + NAD ⇌ 4-Acetamidobutanoate + NADH + 2 H+  (cytosol)
   Genes: cdc:CD196_2070

4. 4-Aminobutyraldehyde:NAD+ oxidoreductase, EC 1.2.1.3
   4-Aminobutanal + H2O + NADP ⇌ GABA + NADPH + 2 H+  (cytosol)
   Genes: cdc:CD196_2070

5. rxn05124, EC 1.4.3.-, 1.4.3.M3
   gamma-L-Glutamylputrescine + H2O + O2 → gamma-glutamyl-gamma-butyraldehyde + NH3 + H2O2  (cytosol)
   Genes: bcoh:BC6307_06830 or btt:HD73_0482

6. 4-Guanidinobutanamide amidohydrolase, EC 3.5.1.4
   4-Guanidinobutanamide + H2O → 4-Guanidinobutanoate + NH3  (cytosol)
   Genes: vei:Veis_0353 or lagg:B0E33_10030 or fbt:D770_25305

7. Atp:L-Arginine Nomega-Phosphotransferase, EC 2.7.3.3
   L-Arginine + ATP ⇌ Phosphoarginine + ADP + H+  (cytosol)
   Genes: nsa:Nitsa_0767

8. Agmatinase, EC 3.5.3.11
   Agmatine + H2O → Urea + Putrescine  (cytosol)
   Genes: cdf:CD630_08910

9. Acetyl-Coa:Putrescine N-Acetyltransferase, EC 2.3.1.57
   Acetyl-CoA + Putrescine → N-Acetylputrescine + CoA + H+  (cytosol)
   Genes: bmyc:DJ92_5606 or fno:Fnod_1206 or cbe:Cbei_0012 or erd:G7062_03840 or cdc:CD196_1072

10. L-erythro-4-Hydroxyglutamate:2-oxoglutarate aminotransferase, EC 2.6.1.1, 2.6.1.23
   (2S,4R)-2-amino-4-hydroxypentanedioate + 2-Oxoglutarate ⇌ (2R)-2-hydroxy-4-oxopentanedioate + L-Glutamate  (cytosol)
   Genes: cdf:CD630_13390 or pdc:CDIF630_03092

11. 2-N-acetyl-L-ornithine:L-glutamate N-acetyltransferase, EC 2.3.1.35
   N-Acetylornithine + L-Glutamate ⇌ N-Acetyl-L-glutamate + Ornithine  (cytosol)
   Genes: cdc:CD196_1903

12. Ornithine Decarboxylase, EC 4.1.1.17
   Ornithine + H+ → CO2 + Putrescine  (cytosol)
   Genes: nsh:GXM_10276

13. L-Ornithine Ammonia-Lyase (Cyclizing; L-Proline-Forming), EC 4.3.1.12
   Ornithine → L-Proline + NH3  (cytosol)
   Genes: cdc:CD196_0484

14. Proline Racemase, EC 5.1.1.4
   L-Proline → D-Proline  (cytosol)
   Genes: apra:G3A50_21160 or cdf:CD630_32370

15. 1-pyrroline-5-carboxylate reductase, EC 1.5.1.2
   NADP + L-Proline ⇌ 1-Pyrroline-5-carboxylate + NADPH + 2 H+  (cytosol)
   Genes: cdc:CD196_3096 or fpla:A4U99_07255 or tphg:FUT81_06700 or cdc:CD196_1368

16. 1-pyrroline-5-carboxylate reductase, EC 1.5.1.2
   NAD + L-Proline ⇌ NADH + 2 H+ + 1-Pyrroline-5-carboxylate  (cytosol)
   Genes: cdc:CD196_3096 or fpla:A4U99_07255 or tphg:FUT81_06700 or cdc:CD196_1368

17. Carbamoyl-phosphate:L-ornithine carbamoyltransferase, EC 2.1.3.3
   Ornithine + Carbamoylphosphate → Phosphate + H+ + Citrulline  (cytosol)
   Genes: csci:HDCHBGLK_00892 or cdc:CD196_1900

18. N-acetyl-L-citrulline amidohydrolase, EC 3.5.1.16
   N-Acetyl-L-citrulline + H2O ⇌ Acetate + Citrulline  (cytosol)
   Genes: cdc:CD196_0319

19. 2-N-acetyl-L-ornithine amidohydrolase, EC 3.5.1.14, 3.5.1.16
   H2O + N-Acetylornithine ⇌ Acetate + Ornithine  (cytosol)
   Genes: cdc:CD196_0319

20. Amino-Acid N-Acetyltransferase, EC 2.3.1.1
   Acetyl-CoA + L-Glutamate → CoA + H+ + N-Acetyl-L-glutamate  (cytosol)
   Genes: cdc:CD196_1903 or mfz:AOB57_009545 or csr:Cspa_c42080 or dsy:DSY1415

21. Creatinine iminohydrolase, EC 3.5.4.1, 3.5.4.21
   Creatinine + H2O + H+ ⇌ N-Methylhydantoin + NH3  (cytosol)
   Genes: loki:Lokiarch_40350

22. N-Methylimidazolidine-2,4-dione amidohydrolase (ATP-hydrolysing), EC 3.5.2.14
   ATP + N-Methylhydantoin + 2 H2O → ADP + Phosphate + N-Carbamoylsarcosine + 2 H+  (cytosol)
   Genes: erf:FIU90_14340

23. Creatinine amidohydrolase, EC 3.5.2.10
   Creatinine + H2O ⇌ Creatine  (cytosol)
   Genes: crs:FQB35_12790

Genes: nsh:GXM_10276, erf:FIU90_14340, ndp:E2C04_14660, rle:pRL100433, toc:Toce_1679, btp:D805_1400, ccha:ELD05_12230, cdf:CD630_32440, egv:EGCR1_16890, cdc:CD196_0399, aft:BBF96_15365, cdf:CD630_32410, toc:Toce_1683, cdc:CD196_1903, mfz:AOB57_009545, csr:Cspa_c42080, dsy:DSY1415, apra:G3A50_21160, cdf:CD630_32370, cdc:CD196_3096, fpla:A4U99_07255, tphg:FUT81_06700, cdc:CD196_1368, cdc:CD196_2070, cdc:CD196_0484, bcoh:BC6307_06830, btt:HD73_0482, bmyc:DJ92_5606, fno:Fnod_1206, cbe:Cbei_0012, erd:G7062_03840, cdc:CD196_1072, vei:Veis_0353, lagg:B0E33_10030, fbt:D770_25305, nsa:Nitsa_0767, cdf:CD630_08910, cdf:CD630_13390, pdc:CDIF630_03092, csci:HDCHBGLK_00892, cdc:CD196_1900, loki:Lokiarch_40350, crs:FQB35_12790, cdc:CD196_0319